AGORA2 Escherichia coli P0305260 12: Purine catabolism
Organism: Escherichia coli P0305260 12
14 reactions and 16 genes.

1. 5aizc decarboxylase, EC 4.1.1.21
   5-amino-1-(5-phospho-D-ribosyl)imidazole-4-carboxylate + H+ → 5-amino-1-(5-phospho-D-ribosyl)imidazole + CO2  (cytosol)
   Genes: (ECP030526012_RS02595 and ECP030526012_RS02590) or ECP030526012_RS02590 or ECP030526012_RS02595

2. Adenosine Deaminase, EC 3.5.4.4
   Adenosine + H2O + H+ → Inosine + Ammonium  (cytosol)
   Genes: ECP030526012_RS08905

3. Purine-Nucleoside Phosphorylase (Inosine), EC 2.4.2.1, 2.4.2.15
   Inosine + phosphate ⇌ Hypoxanthine + alpha-D-Ribose 1-phosphate  (cytosol)
   Genes: ECP030526012_RS23580 or ECP030526012_RS13310

4. Purine-Nucleoside Phosphorylase (Deoxyinosine), EC 2.4.2.1, 2.4.2.4
   Deoxyinosine + phosphate ⇌ 2-Deoxy-D-ribose 1-phosphate + Hypoxanthine  (cytosol)
   Genes: ECP030526012_RS23580 or ECP030526012_RS13310

5. Purine-Nucleoside Phosphorylase (Deoxyadenosine), EC 2.4.2.1
   2-deoxyadenosine + phosphate ⇌ 2-Deoxy-D-ribose 1-phosphate + Adenine  (cytosol)
   Genes: ECP030526012_RS23580 or ECP030526012_RS13310

6. Purine-Nucleoside Phosphorylase (Deoxyguanosine), EC 2.4.2.1, 2.4.2.4
   Deoxyguanosine + phosphate ⇌ 2-Deoxy-D-ribose 1-phosphate + Guanine  (cytosol)
   Genes: ECP030526012_RS23580 or ECP030526012_RS13310

7. Purine-Nucleoside Phosphorylase (Guanosine), EC 2.4.2.1, 2.4.2.15
   Guanosine + phosphate ⇌ Guanine + alpha-D-Ribose 1-phosphate  (cytosol)
   Genes: ECP030526012_RS23580 or ECP030526012_RS13310

8. adenosine hydrolase, EC 3.2.2.8
   Adenosine + H2O → Adenine + D-ribose  (cytosol)
   Genes: ECP030526012_RS12060 or ECP030526012_RS00075

9. allantoinase, EC 3.5.2.5
   Allantoin + H2O → allantoate + H+  (cytosol)
   Genes: ECP030526012_RS02540

10. 5-Nucleotidase (IMP), EC 3.1.3.5, 3.1.3.99
   H2O + IMP → Inosine + phosphate  (cytosol)
   Genes: ECP030526012_RS02385

11. ureidoglycolate dehydrogenase, EC 1.1.1.154
   NAD+ + (-)-Ureidoglycolate → H+ + NADH + Oxalureate  (cytosol)
   Genes: ECP030526012_RS02565

12. (S)-urdglyc[c]:nad[c]P+ oxidoreductase, EC 1.1.1.154
   NADP+ + (-)-Ureidoglycolate ⇌ H+ + NADPH + Oxalureate  (cytosol)
   Genes: ECP030526012_RS02565

13. Xanthine phosphoribosyltransferase, reversible, EC 2.4.2.22, 2.4.2.8
   Diphosphate + Xanthosine 5-phosphate ⇌ 5-Phospho-alpha-D-ribose 1-diphosphate + Xanthine  (cytosol)
   Genes: ECP030526012_RS00570 or ECP030526012_RS01495

14. Xanthine:NAD+ Oxidoreductase, EC 1.17.1.4
   H2O + NAD+ + Xanthine → H+ + NADH + Urate  (cytosol)
   Genes: ECP030526012_RS06790 or (ECP030526012_RS15480 and ECP030526012_RS15485 and ECP030526012_RS15490)

Genes: ECP030526012_RS02595, ECP030526012_RS02590, ECP030526012_RS08905, ECP030526012_RS12060, ECP030526012_RS00075, ECP030526012_RS02540, ECP030526012_RS02385, ECP030526012_RS23580, ECP030526012_RS13310, ECP030526012_RS02565, ECP030526012_RS00570, ECP030526012_RS01495, ECP030526012_RS06790, ECP030526012_RS15480, ECP030526012_RS15485, ECP030526012_RS15490